One subsystem of Lreu_merged (Lactobacillus_reuteri_MM41A_GEM), a genome-scale metabolic model of Limosilactobacillus reuteri: 6 reactions and 11 genes.
The model file names no subsystems; reactions are grouped by the subsystem or pathway that their identifiers have in BiGG, VMH, KEGG or MetaCyc, so a group may be only a fragment of its pathway.

reaction | equation | compartment | EC | gene rule | PMID
Glycine hydroxymethyltransferase, reversible | L-Serine + 5,6,7,8-Tetrahydrofolate <-> Glycine + H2O + 5,10-Methylenetetrahydrofolate | cytosol | 2.1.2.1 | MBLCLPDI_00504 | -
L-serine deaminase | L-Serine -> Ammonium + Pyruvate | cytosol | 4.3.1.15, 4.3.1.17, 4.3.1.19 | (MBLCLPDI_01200 and MBLCLPDI_01201) or (b3708_missing or MBLCLPDI_01200 or b4471_missing or b2797_missing or b3117_missing) | -
L-threonine dehydrogenase | Nicotinamide adenine dinucleotide + L-Threonine -> L-2-Amino-3-oxobutanoate + H+ + Nicotinamide adenine dinucleotide - reduced | cytosol | 1.1.1.103 | MBLCLPDI_02022 or MBLCLPDI_00032 | -
Glycerate kinase | ATP + (R)-Glycerate -> D-Glycerate 2-phosphate + ADP + H+ | cytosol | 2.7.1.165, 2.7.1.31 | MBLCLPDI_00704 | -
L-serine dehydrogenase | Nicotinamide adenine dinucleotide phosphate + L-Serine <-> 2-Aminomalonate semialdehyde + H+ + Nicotinamide adenine dinucleotide phosphate - reduced | cytosol | 1.1.1.276 | MBLCLPDI_00742 | -
D-serine dehydrogenase | Nicotinamide adenine dinucleotide phosphate + D-Serine <-> 2-Aminomalonate semialdehyde + H+ + Nicotinamide adenine dinucleotide phosphate - reduced | cytosol | - | MBLCLPDI_00742 | -

Genes: MBLCLPDI_00504, MBLCLPDI_01200, MBLCLPDI_01201, b3708_missing, b4471_missing, b2797_missing, b3117_missing, MBLCLPDI_02022, MBLCLPDI_00032, MBLCLPDI_00704, MBLCLPDI_00742

Subsystem: Glycine and Serine Metabolism